SRR9206002.asm1 (Gibbons-Lab/2021_microbiome_course_data): Fatty Acid Metabolism
Organism: an organism or community that the file does not name
18 reactions and 5 genes.
The model file names no subsystems; reactions are grouped by the subsystem or pathway that their identifiers have in BiGG, VMH, KEGG or MetaCyc, so a group may be only a fragment of its pathway.

1. 3 hydroxyacyl CoA dehydratase  3 hydroxy  4Z  decenyl CoA
   3 Hydroxy 4Z decenoyl CoA <=> 2 trans 4 cis decadienoyl CoA + H2O  (cytosol)

2. Fatty acid  CoA ligase  tetradecenoate, EC 6.2.1.3
   ATP + Coenzyme A + Tetradecenoate (n-C14:1) => AMP + Diphosphate + Tetradecenoyl-CoA (n-C14:1CoA)  (cytosol)
   Genes: k141_29_53 or k141_43_3

3. Fatty acid  CoA ligase  hexanoate
   ATP + Coenzyme A + Hexanoate (n-C6:0) => AMP + Hexanoyl-CoA (n-C6:0CoA) + Diphosphate  (cytosol)
   Genes: k141_43_3

4. 3 hydroxyacyl CoA dehydrogenase  3 oxo  4Z  decenyl CoA
   3 Hydroxy 4Z decenoyl CoA + Nicotinamide adenine dinucleotide => 3 oxo 4Z decenoyl CoA + H+ + Nicotinamide adenine dinucleotide - reduced  (cytosol)
   Genes: k141_29_32

5. Malonyl-CoA Decarboxylase cytoplasmic, EC 4.1.1.9
   H+ + Malonyl CoA => Acetyl-CoA + CO2  (cytosol)
   Genes: k141_36_23

6. Fatty acid synthase  n C80   lumped reaction, EC 2.3.1.85
   Acetyl-CoA + 8 H+ + 3 Malonyl CoA + 6 Nicotinamide adenine dinucleotide phosphate - reduced => 3 CO2 + 4 Coenzyme A + 2 H2O + 6 Nicotinamide adenine dinucleotide phosphate + Octanoate (n-C8:0)  (cytosol)
   Genes: k141_16_208

7. Fatty acid synthase  n C100, EC 2.3.1.85
   3 H+ + Malonyl CoA + 2 Nicotinamide adenine dinucleotide phosphate - reduced + Octanoate (n-C8:0) => CO2 + Coenzyme A + Decanoate (n-C10:0) + H2O + 2 Nicotinamide adenine dinucleotide phosphate  (cytosol)
   Genes: k141_16_208

8. Fatty acid synthase  n C120, EC 2.3.1.85
   Decanoate (n-C10:0) + 3 H+ + Malonyl CoA + 2 Nicotinamide adenine dinucleotide phosphate - reduced => CO2 + Coenzyme A + Dodecanoate (n-C12:0) + H2O + 2 Nicotinamide adenine dinucleotide phosphate  (cytosol)
   Genes: k141_16_208

9. Fatty acid synthase  n C140, EC 2.3.1.85
   Dodecanoate (n-C12:0) + 3 H+ + Malonyl CoA + 2 Nicotinamide adenine dinucleotide phosphate - reduced => CO2 + Coenzyme A + H2O + 2 Nicotinamide adenine dinucleotide phosphate + Tetradecanoate (n-C14:0)  (cytosol)
   Genes: k141_16_208

10. Fatty acid synthase  n C160, EC 2.3.1.85
   3 H+ + Malonyl CoA + 2 Nicotinamide adenine dinucleotide phosphate - reduced + Tetradecanoate (n-C14:0) => CO2 + Coenzyme A + H2O + Hexadecanoate (n-C16:0) + 2 Nicotinamide adenine dinucleotide phosphate  (cytosol)
   Genes: k141_16_208

11. Fatty acid synthase  n C180, EC 2.3.1.85
   3 H+ + Hexadecanoate (n-C16:0) + Malonyl CoA + 2 Nicotinamide adenine dinucleotide phosphate - reduced => CO2 + Coenzyme A + H2O + 2 Nicotinamide adenine dinucleotide phosphate + Octadecanoate (n-C18:0)  (cytosol)
   Genes: k141_16_208

12. Fatty acid oxidation (octadecanoate)
   ATP + 9 Coenzyme A + 8 Flavin adenine dinucleotide oxidized + 8 H2O + 8 Nicotinamide adenine dinucleotide + Octadecanoate (n-C18:0) => 9 Acetyl-CoA + AMP + 8 Flavin adenine dinucleotide reduced + 8 H+ + 8 Nicotinamide adenine dinucleotide - reduced + Diphosphate  (cytosol)

13. Fatty acid synthase  n C181
   4 H+ + Hexadecanoate (n-C16:0) + Malonyl CoA + 3 Nicotinamide adenine dinucleotide phosphate - reduced + O2 => CO2 + Coenzyme A + 3 H2O + 3 Nicotinamide adenine dinucleotide phosphate + Octadecenoate (n-C18:1)  (cytosol)
   Genes: k141_16_208

14. Fatty acid synthase  n C161
   4 H+ + Malonyl CoA + 3 Nicotinamide adenine dinucleotide phosphate - reduced + O2 + Tetradecanoate (n-C14:0) => CO2 + Coenzyme A + 3 H2O + Hexadecenoate (n-C16:1) + 3 Nicotinamide adenine dinucleotide phosphate  (cytosol)
   Genes: k141_16_208

15. FAO11
   ATP + 8 Coenzyme A + 6 Flavin adenine dinucleotide oxidized + 7 H2O + Hexadecenoate (n-C16:1) + 7 Nicotinamide adenine dinucleotide => 8 Acetyl-CoA + AMP + 6 Flavin adenine dinucleotide reduced + 7 H+ + 7 Nicotinamide adenine dinucleotide - reduced + Diphosphate  (cytosol)

16. Long-Chain-Fatty-Acid Coenzyme A Ligase
   ATP + Coenzyme A + Dodecanoate (n-C12:0) => AMP + Dodecanoyl-CoA (n-C12:0CoA) + Diphosphate  (cytosol)
   Genes: k141_29_53 or k141_43_3

17. Fatty acid CoA thioesterase  pentanoate
   H2O + Pentanoyl-CoA => Coenzyme A + H+ + Pentanoate  (cytosol)

18. Fatty acid  CoA ligase  pentanoate
   ATP + Coenzyme A + Pentanoate => AMP + Diphosphate + Pentanoyl-CoA  (cytosol)
   Genes: k141_43_3

Genes: k141_29_53, k141_43_3, k141_16_208, k141_29_32, k141_36_23